# Cardiolipin Biosynthesis CL(i-15:0/i-16:0/i-17:0/i-17:0) (SMP0449062)

Organism: Homo sapiens
Category: Metabolite Pathway / Metabolic

## Summary
Cardiolipin (CL) is an important component of the inner mitochondrial membrane where it constitutes about 20% of the total lipid composition. It is essential for the optimal function of numerous enzymes that are involved in mitochondrial energy metabolism (Wikipedia). Cardiolipin biosynthesis occurs mainly in the mitochondria, but there also exists an alternative synthesis route for CDP-diacylglycerol that takes place in the endoplasmic reticulum. This second route may supplement this pathway. All membrane-localized enzymes are coloured dark green in the image. First, dihydroxyacetone phosphate (or glycerone phosphate) from glycolysis is used by the cytosolic enzyme glycerol-3-phosphate dehydrogenase [NAD(+)] to synthesize sn-glycerol 3-phosphate. Second, the mitochondrial outer membrane enzyme glycerol-3-phosphate acyltransferase esterifies an acyl-group to the sn-1 position of sn-glycerol 3-phosphate to form 1-acyl-sn-glycerol 3-phosphate (lysophosphatidic acid or LPA). Third, the enzyme 1-acyl-sn-glycerol-3-phosphate acyltransferase converts LPA into phosphatidic acid (PA or 1,2-diacyl-sn-glycerol 3-phosphate) by esterifying an acyl-group to the sn-2 position of the glycerol backbone. PA is then transferred to the inner mitochondrial membrane to continue cardiolipin synthesis. Fourth, magnesium-dependent phosphatidate cytidylyltransferase catalyzes the conversion of PA into CDP-diacylglycerol. Fifth, CDP-diacylglycerol--glycerol-3-phosphate 3-phosphatidyltransferase synthesizes phosphatidylglycerophosphate (PGP). Sixth, phosphatidylglycerophosphatase and protein-tyrosine phosphatase dephosphorylates PGP to form phosphatidylglycerol (PG). Last, cardiolipin synthase catalyzes the synthesis of cardiolipin by transferring a phosphatidyl group from a second CDP-diacylglycerol to PG. It requires a divalent metal cation cofactor.

## References
PMID 16678169, PMID 21173190, PMID 22409430, PMID 18238778, PMID 24549054, PMID 7772607, PMID 14702039, PMID 17974005